AGORA2 Escherichia coli 99 0741: O-glycan degradation
Organism: Escherichia coli 99 0741
5 reactions and 2 genes.

reaction | equation | compartment | EC | gene rule | PMID
GD1b synthase | CMP-N-acetyl-beta-neuraminate(2-) + ganglioside GM1 <-> CMP + GD1b + H+ | cytosol | - | EC970259_RS02990 | -
GD2 synthase | N-Acetyl-D-galactosaminyl-1,4-beta-N-acetylneuraminyl-2,3-alpha-D- galactosyl-1,4-beta-D-glucosylceramide + CMP-N-acetyl-beta-neuraminate(2-) <-> CMP + GD2 + H+ | cytosol | - | EC970259_RS02990 | -
GQ1 synthase | CMP-N-acetyl-beta-neuraminate(2-) + GT1a <-> CMP + GQ1 + H+ | cytosol | - | EC970259_RS02990 | -
GT1b synthase | CMP-N-acetyl-beta-neuraminate(2-) + N-acetylneuraminosyl-D-galactosyl-N-acetyl-D-galactosaminyl-(N-acetylneuraminosyl)-D-galactosyl-D-glucosylceramide dianion <-> CMP + GT1b + H+ | cytosol | - | EC970259_RS02990 | -
Sialidase, Cytosol (Neu2) | GT1b + H2O -> N-acetylneuraminate + GD1b | cytosol | - | WP_000871517.1 | -